Complex Alcohol Metabolism in Saccharomyces cerevisiae
Subsystem of Lahtvee2016 - Automatically generated model for S. cerevisiae - ref2 (BioModels MODEL1511100019), a genome-scale metabolic model of Saccharomyces cerevisiae. It holds 7 reactions.

reaction | equation | compartment | EC | gene rule | PMID
3-Methyl-2-oxopentanoate decarboxylase | (S)-3-Methyl-2-oxopentanoate <-> 2-methylbutyraldehyde + CO2 | cytosol | - | - | -
aldehyde dehydrogenase (2-methylbutanol, NADP) | NADPH + 2-methylbutyraldehyde -> NADP(+) + 2-methyl-1-butanol | cytosol | - | - | -
Isobutyl acetate-hydrolyzing esterase | isobutyl acetate + H2O <-> acetate + isobutyl alcohol | cytosol | - | - | -
Ethyl acetate-hydrolyzing esterase | acetic ester + H2O <-> acetate + ethanol | cytosol | - | - | -
3-Methyl-2-oxopentanoate decarboxylase | (S)-3-Methyl-2-oxopentanoate -> 2-methylbutyraldehyde + CO2 | cytosol | - | - | -
Isoamyl acetate-hydrolyzing esterase | isoamyl acetate + H2O -> acetate + Isoamyl alcohol | cytosol | - | - | -
Alcohol Acetyltransferase (isoamyl alcohol) | acetyl-CoA + Isoamyl alcohol -> CoA + isoamyl acetate | cytosol | - | - | -